One subsystem of KBase model GCF_000018685.1, a genome-scale metabolic model of Lachnoclostridium phytofermentans ISDg: 11 reactions and 11 genes.
The model file names no subsystems; reactions are grouped by the subsystem or pathway that their identifiers have in BiGG, VMH, KEGG or MetaCyc, so a group may be only a fragment of its pathway.

reaction | equation | compartment | EC | gene rule | PMID
5-Amino-2-oxopentanoate:2-oxoglutarate aminotransferase | 2-Oxoglutarate + L-histidinol-phosphate ⇌ L-Glutamate + imidazole acetol-phosphate | cytosol | 2.6.1.9 | CPHY_RS18300 | -
1-(5-phospho-D-ribosyl)-ATP:diphosphate phospho-alpha-D-ribosyl-transferase | ATP + PRPP → PPi + H+ + Phosphoribosyl-ATP | cytosol | 2.4.2.17 | CPHY_RS14370 or CPHY_RS14375 | -
Phosphoribosyl-ATP pyrophosphohydrolase | H2O + Phosphoribosyl-ATP → PPi + 2 H+ + Phosphoribosyl-AMP | cytosol | 3.6.1.31 | CPHY_RS14350 | -
1-(5-phospho-D-ribosyl)-AMP 1,6-hydrolase | H2O + Phosphoribosyl-AMP ⇌ phosphoribosylformiminoaicar-phosphate | cytosol | 3.5.4.19 | CPHY_RS14350 | -
N-(5'-Phospho-D-ribosylformimino)-5-amino-1- (5''-phospho-D-ribosyl)-4-imidazolecarboxamide ketol-isomerase | H+ + phosphoribosylformiminoaicar-phosphate ⇌ phosphoribulosylformimino-AICAR-phosphate | cytosol | 5.3.1.16 | CPHY_RS14350 and CPHY_RS14355 | -
Imidazole-glycerol-3-phosphate synthase | L-Glutamine + phosphoribulosylformimino-AICAR-phosphate → L-Glutamate + 2 H+ + D-erythro-imidazol-glycerol-phosphate + AICAR | cytosol | 2.4.2.-, 4.1.3.-, 4.3.2.10 | CPHY_RS14670 and CPHY_RS14665 | -
D-erythro-1-(Imidazol-4-yl)glycerol 3-phosphate hydro-lyase | D-erythro-imidazol-glycerol-phosphate → H2O + imidazole acetol-phosphate | cytosol | 4.2.1.19 | CPHY_RS14360 | -
L-Histidinol-phosphate phosphohydrolase | H2O + L-histidinol-phosphate → Phosphate + L-Histidinol | cytosol | 3.1.3.15 | CPHY_RS15025 | -
L-Histidinol:NAD+ oxidoreductase | NAD + L-Histidinol ⇌ NADH + H+ + L-Histidinal | cytosol | 1.1.1.23 | CPHY_RS14365 | -
L-Histidinal:NAD+ oxidoreductase | H2O + NAD + L-Histidinal → NADH + 2 H+ + L-Histidine | cytosol | 1.1.1.23 | CPHY_RS14365 | -
Imidazole acetaldehyde:NAD+ oxidoreductase | H2O + NAD + Imidazole acetaldehyde → NADH + 2 H+ + 4-Imidazoleacetate | cytosol | 1.2.1.3 | CPHY_RS15765 | -

Genes: CPHY_RS18300, CPHY_RS14370, CPHY_RS14375, CPHY_RS15025, CPHY_RS14365, CPHY_RS14350, CPHY_RS14355, CPHY_RS14670, CPHY_RS14665, CPHY_RS15765, CPHY_RS14360

Subsystem: Histidine metabolism